1193532.0 (lanl/friendlyNets): Nitrogen metabolism
Organism: uncultured Butyricicoccus sp.
3 reactions and 2 genes.
The model file names no subsystems; reactions are grouped by the subsystem or pathway that their identifiers have in BiGG, VMH, KEGG or MetaCyc, so a group may be only a fragment of its pathway.

reaction | equation | compartment | EC | gene rule | PMID
ammonium-hydroxide:NADP+ oxidoreductase | Nitrite + 3 NADH + 5 H+ => 2 H2O + 3 NAD + NH3 | cytosol | 1.6.6.-, 1.7.1.15, 1.7.1.4 | SCI85984.1 or SCI85949.1 | -
Nitrite reductase (NAD(P)H) | 3 NADPH + 5 H+ + Nitrite => 2 H2O + 3 NADP + NH3 | cytosol | 1.7.1.4 | SCI85984.1 or SCI85949.1 | -
carbamate hydro-lyase | Carbamate + 2 H+ => CO2 + NH3 | cytosol | 3.5.1.110, 4.2.1.104 | - | -

Genes: SCI85984.1, SCI85949.1